Methionine Metabolism in Dechlorosoma suillum PS
Subsystem of EMBL GEMs Dechlorosoma suillum PS, a genome-scale metabolic model of Dechlorosoma suillum PS. It holds 18 reactions and 13 genes.
The model file names no subsystems; reactions are grouped by the subsystem or pathway that their identifiers have in BiGG, VMH, KEGG or MetaCyc, so a group may be only a fragment of its pathway.

reaction | equation | compartment | EC | gene rule | PMID
AHCi: Adenosylhomocysteinase | S-Adenosyl-L-homocysteine + H2O ⇌ Adenosine + L-Homocysteine | cytosol | 3.3.1.1 | WP_014235753.1 | -
CYSTS: Cystathionine beta synthase | L-Homocysteine + L-Serine → L-Cystathionine + H2O | cytosol | 4.2.1.22 | WP_014237110.1 | -
CYSTGL: Cystathionine g lyase | L-Cystathionine + H2O → 2-Oxobutanoate + L-Cysteine + Ammonium | cytosol | 4.4.1.1 | WP_014237109.1 | -
METB1: Metb1 | L-Cysteine + O Acetyl L homoserine → Acetate + L-Cystathionine + H+ | cytosol | 2.5.1.48 | WP_014237109.1 | -
CYSTL: Cystathionine b-lyase | L-Cystathionine + H2O → L-Homocysteine + Ammonium + Pyruvate | cytosol | 4.4.1.8 | WP_014238033.1 or WP_014238269.1 | -
METS: Methionine synthase | 5-Methyltetrahydrofolate + L-Homocysteine → H+ + L-Methionine + 5,6,7,8-Tetrahydrofolate | cytosol | 2.1.1.13 | WP_014235887.1 | -
METAT: Methionine adenosyltransferase | ATP + H2O + L-Methionine → S-Adenosyl-L-methionine + Phosphate + Diphosphate | cytosol | 2.5.1.6 | WP_014235756.1 | -
METOX1s: Methionine oxidation (spontaneous) | Hydrogen peroxide + L-Methionine → H2O + L-Methionine Sulfoxide | cytosol | - | none (spontaneous) | -
METSOXR1: L-methionine-S-oxide reductase | L-Methionine Sulfoxide + Reduced thioredoxin → H2O + L-Methionine + Oxidized thioredoxin | cytosol | 1.8.4.14 | WP_014236437.1 | -
METOX2s: Methionine oxidation 2 (spontaneous) | Hydrogen peroxide + L-Methionine → H2O + L-methionine-R-sulfoxide | cytosol | - | none (spontaneous) | -
METSOXR2: L-methionine-R-sulfoxide reductase | L-methionine-R-sulfoxide + Reduced thioredoxin → H2O + L-Methionine + Oxidized thioredoxin | cytosol | 1.8.4.14 | WP_014236437.1 | -
METS_1: METS | 5-Methyltetrahydrofolate + L-Homocysteine → L-Methionine + 5,6,7,8-Tetrahydrofolate | cytosol | 2.1.1.13 | WP_014235887.1 | -
SHSL1: O-succinylhomoserine lyase (L-cysteine) | L-Cysteine + O-Succinyl-L-homoserine → L-Cystathionine + H+ + Succinate | cytosol | 2.5.1.48 | WP_014237106.1 or WP_014237109.1 or (WP_014237109.1 and WP_014238197.1) | -
HSERTA: Homoserine O trans acetylase | Acetyl-CoA + L-Homoserine ⇌ CoA + O Acetyl L homoserine | cytosol | 2.3.1.31 | WP_014237106.1 or (WP_014235850.1 and WP_014235851.1) | -
AHSERL2: O acetylhomoserine  thiol  lyase | Hydrogen sulfide + O Acetyl L homoserine → Acetate + H+ + L-Homocysteine | cytosol | 2.5.1.49 | WP_014237106.1 or WP_014237109.1 or WP_014237298.1 or WP_014238033.1 | -
HSST: Homoserine O-succinyltransferase | L-Homoserine + Succinyl-CoA → CoA + O-Succinyl-L-homoserine | cytosol | 2.3.1.46 | - | -
SHSL2r: O-succinylhomoserine lyase (H2S) | Hydrogen sulfide + O-Succinyl-L-homoserine → H+ + L-Homocysteine + Succinate | cytosol | 2.5.1.48 | WP_014237106.1 or WP_014237109.1 | -
SHSL4r: O succinylhomoserine lyase  elimination   reversible | H2O + O-Succinyl-L-homoserine → 2-Oxobutanoate + H+ + Ammonium + Succinate | cytosol | 4.2.99.9 | WP_014237109.1 or (WP_014237109.1 and WP_014238197.1) | -

Genes: WP_014235753.1, WP_014237106.1, WP_014237109.1, WP_014237298.1, WP_014238033.1, WP_014238269.1, WP_014237110.1, WP_014235850.1, WP_014235851.1, WP_014235756.1, WP_014235887.1, WP_014236437.1, WP_014238197.1